Path2Models BMID000000141014: Folate biosynthesis
Organism: Enterobacter asburiae (strain LF7a)
27 reactions and 19 genes.
The model assigns no subsystems; reactions are grouped by the KEGG pathway of their KEGG reaction, so a group may be only a fragment of its pathway. Arrows are two-way because the pipeline did not curate directions.

reaction | equation | compartment | EC | gene rule | PMID
MNXR14999_i: dihydrofolate:NAD+ oxidoreductase | H(+) + NADH(2-) + folate <-> dihydrofolate(2-) + NAD(+) | intracellular | 1.5.1.3 | Entas_0650 | -
MNXR14705_i: 5,6,7,8-tetrahydrofolate:NAD+ oxidoreductase | H(+) + NADH(2-) + dihydrofolate(2-) <-> (6S)-5,6,7,8-tetrahydrofolate + NAD(+) | intracellular | 1.5.1.3 | Entas_0650 or Entas_1862 | -
MNXR14706_i: 5,6,7,8-tetrahydrofolate:NAD+ oxidoreductase | 2 H(+) + 2 NADH(2-) + folate <-> (6S)-5,6,7,8-tetrahydrofolate + 2 NAD(+) | intracellular | 1.5.1.3 | Entas_0650 | -
MNXR1561_i: 5,6,7,8-tetrahydrofolate:NADP+ oxidoreductase | H(+) + dihydrofolate(2-) + NADPH <-> NADP(+) + (6S)-5,6,7,8-tetrahydrofolate | intracellular | 1.5.1.3 | Entas_0650 or Entas_1862 | -
MNXR2269_i: dihydrofolate:NADP+ oxidoreductase | H(+) + NADPH + folate <-> dihydrofolate(2-) + NADP(+) | intracellular | 1.5.1.3 | Entas_0650 | -
MNXR32670_i: 7,8-dihydropteroate:L-glutamate ligase (ADP-forming) | H(+) + dihydrofolate(2-) + ADP + phosphate <-> ATP + L-glutamate + 7,8-dihydropteroate | intracellular | 6.3.2.12, 6.3.2.17 | Entas_3036 | -
MNXR55231_i: 2-amino-4-hydroxy-6-hydroxymethyl-7,8-dihydropteridine-diphosphate:4-aminobenzoate 2-amino-4-hydroxydihydropteridine-6-methenyltransferase | 2-Amino-4-hydroxy-6-hydroxymethyl-7,8-dihydropteridine diphosphate + 4-aminobenzoate <-> diphosphate(3-) + 7,8-dihydropteroate | intracellular | 2.5.1.15 | Entas_3862 | -
MNXR1587_i: 2-amino-4-hydroxy-6-hydroxymethyl-7,8-dihydropteridine:4-aminobenzoate 2-amino-4-hydroxydihydropteridine-6-methenyltransferase | H2O + 7,8-dihydropteroate <-> 4-aminobenzoate + 2-amino-6-(hydroxymethyl)-7,8-dihydropteridin-4-ol | intracellular | 2.5.1.15 | Entas_3862 | -
MNXR55638_i: ATP:2-amino-4-hydroxy-6-hydroxymethyl-7,8-dihydropteridine 6'-pyrophosphotransferase | H(+) + 2-Amino-4-hydroxy-6-hydroxymethyl-7,8-dihydropteridine diphosphate + AMP <-> ATP + 2-amino-6-(hydroxymethyl)-7,8-dihydropteridin-4-ol | intracellular | 2.7.6.3 | Entas_0736 | -
MNXR1567_i: 2-amino-4-hydroxy-6-(D-erythro-1,2,3-trihydroxypropyl)-7,8-dihydropteridine glycolaldehyde-lyase | 7,8-dihydroneopterin <-> glycolaldehyde + 2-amino-6-(hydroxymethyl)-7,8-dihydropteridin-4-ol | intracellular | 4.1.2.25 | Entas_3732 | -
MNXR467_i: 4-amino-4-deoxychorismate pyruvate-lyase | H(+) + pyruvate + 4-aminobenzoate <-> 4-amino-4-deoxychorismate(1-) | intracellular | 4.1.3.38 | Entas_1629 | -
MNXR30623_i: chorismate:L-glutamine aminotransferase | chorismate(2-) + L-glutamine zwitterion <-> 4-amino-4-deoxychorismate(1-) + L-glutamate | intracellular | 2.6.1.85 | Entas_2519 or Entas_4069 | -
MNXR36005_i: Tetrahydrofolyl-[Glu](n):L-glutamate gamma-ligase (ADP-forming) | Tetrahydrofolyl-[Glu](n) + ATP + L-glutamate <-> Tetrahydrofolyl-[Glu](n) + ADP + phosphate | intracellular | 6.3.2.17 | Entas_3036 | -
MNXR55940_i: Tetrahydrofolate:L-glutamate gamma-ligase (ADP-forming) | ATP + (6S)-5,6,7,8-tetrahydrofolate + L-glutamate <-> a tetrahydrofolate-glutamate + ADP + phosphate | intracellular | 6.3.2.17 | Entas_3036 | -
MNXR61132_i: GTP 8,9-lyase (cyclic pyranopterin monophosphate-forming) | H2O + GTP <-> diphosphate(3-) + cyclic pyranopterin monophosphate hydrate | intracellular | 4.1.99.18 | Entas_1255 or Entas_1257 | -
MNXR61133_i: R09395 | cyclic pyranopterin monophosphate hydrate + 2 a sulfur acceptor <-> Molybdopterin | intracellular | - | Entas_1258 or Entas_1259 | -
MNXR14707_i: 5,6,7,8-tetrahydrofolate:NADP+ oxidoreductase | 2 H(+) + 2 NADPH + folate <-> 2 NADP(+) + (6S)-5,6,7,8-tetrahydrofolate | intracellular | 1.5.1.3 | Entas_0650 | -
MNXR8748_i: 7-aminomethyl-7-carbaguanine:NADP+ oxidoreductase | 3 H(+) + 7-cyano-7-deazaguanine + 2 NADPH <-> 7-ammoniomethyl-7-deazaguanine + 2 NADP(+) | intracellular | 1.7.1.13 | Entas_3494 | -
MNXR59148_i: GTP 8,9-hydrolase | H(+) + H2O + GTP <-> Formamidopyrimidine nucleoside triphosphate | intracellular | 3.5.4.16 | Entas_2920 | -
MNXR59764_i: formamidopyrimidine nucleoside triphosphate amidohydrolase | H2O + Formamidopyrimidine nucleoside triphosphate <-> 2 H(+) + formate + triaminopyrimidine triphosphate | intracellular | 3.5.4.16 | Entas_2920 | -
MNXR59765_i: 2,5-Diaminopyrimidine nucleoside triphosphate mutase | H(+) + triaminopyrimidine triphosphate <-> 2,5-Diamino-6-(5'-triphosphoryl-3',4'-trihydroxy-2'-oxopentyl)- amino-4-oxopyrimidine | intracellular | 3.5.4.16 | Entas_2920 | -
MNXR59688_i: 2-Amino-4-hydroxy-6-(erythro-1,2,3-trihydroxypropyl) dihydropteridine triphosphate hydrolase | H(+) + H2O + 7,8-dihydroneopterin 3'-triphosphate(4-) <-> 2,5-Diamino-6-(5'-triphosphoryl-3',4'-trihydroxy-2'-oxopentyl)- amino-4-oxopyrimidine | intracellular | 3.5.4.16 | Entas_2920 | -
MNXR19155_i: 7-carboxy-7-carbaguanine:ammonia ligase (ADP-forming) | H(+) + H2O + 7-cyano-7-deazaguanine + ADP + phosphate <-> NH4(+) + ATP + 7-carboxy-7-deazaguanine | intracellular | 6.3.4.20 | Entas_0944 | -
MNXR61298_i: 6-carboxy-5,6,7,8-tetrahydropterin ammonia-lyase | H(+) + 6-carboxy-5,6,7,8-tetrahydropterin <-> NH4(+) + 7-carboxy-7-deazaguanine | intracellular | 4.3.99.3 | Entas_3478 | -
MNXR603_i: 2-Amino-4-hydroxy-6-(erythro-1,2,3-trihydroxypropyl) dihydropteridine triphosphate phosphohydrolase (alkaline optimum) | 3 H2O + 7,8-dihydroneopterin 3'-triphosphate(4-) <-> 2 H(+) + 3 phosphate + 7,8-dihydroneopterin | intracellular | 3.1.3.1 | Entas_0882 | -
MNXR4511_i: 2-amino-4-hydroxy-6-(erythro-1,2,3-trihydroxypropyl) dihydropteridine triphosphate lyase | H(+) + triphosphate(4-) + 6-pyruvoyl-5,6,7,8-tetrahydropterin <-> H(+) + 7,8-dihydroneopterin 3'-triphosphate(4-) | intracellular | 4.2.3.12 | Entas_3477 | -
MNXR19140_i: 7,8-dihydroneopterin 3'-triphosphate acetaldehyde-lyase (6-carboxy-5,6,7,8-tetrahydropterin and triphosphate-forming) | H(+) + H2O + 7,8-dihydroneopterin 3'-triphosphate(4-) <-> 2 H(+) + 6-carboxy-5,6,7,8-tetrahydropterin + triphosphate(4-) + acetaldehyde | intracellular | 4.1.2.50 | Entas_3477 | -

Genes: Entas_0650, Entas_1862, Entas_2519, Entas_4069, Entas_1629, Entas_3036, Entas_3862, Entas_0736, Entas_3732, Entas_2920, Entas_0882, Entas_3477, Entas_1255, Entas_1257, Entas_1258, Entas_1259, Entas_3478, Entas_0944, Entas_3494